Nucleotide metabolism - Bacillus sp. E25
KEGG pathway baez01232
Organism: Bacillus sp. E25 (Prokaryotes > Bacteria > Bacilli > Bacillus)
Projected from a reference pathway through KEGG orthologs, so not all of it need apply to this organism.
Class: Pathway map

Deoxyribonucleotide biosynthesis, ADP/GDP/CDP/UDP => dATP/dGTP/dCTP/dUTP (module M00053, complete in this genome):
1) ADP => dADP. dADP + Thioredoxin disulfide + H2O <=> Thioredoxin + ADP (R02017, EC 1.17.4.1). Catalysed by ribonucleoside-diphosphate reductase alpha chain: nrdE (DPQ26_07205); ribonucleoside-diphosphate reductase beta chain: nrdF (DPQ26_07210).
2) dADP <=> dATP. ATP + dADP <=> ADP + dATP (R01137, EC 2.7.4.6). Catalysed by nucleoside-diphosphate kinase: DPQ26_07980.
3) New starting compound: GDP => dGDP. dGDP + Thioredoxin disulfide + H2O <=> GDP + Thioredoxin (R02019, EC 1.17.4.1). Catalysed by ribonucleoside-diphosphate reductase alpha chain: nrdE; ribonucleoside-diphosphate reductase beta chain: nrdF.
4) dGDP <=> dGTP. ATP + dGDP <=> ADP + dGTP (R01857, EC 2.7.4.6). Catalysed by nucleoside-diphosphate kinase: DPQ26_07980.
5) New starting compound: CDP => dCDP. dCDP + Thioredoxin disulfide + H2O <=> Thioredoxin + CDP (R02024, EC 1.17.4.1). Catalysed by ribonucleoside-diphosphate reductase alpha chain: nrdE; ribonucleoside-diphosphate reductase beta chain: nrdF.
6) dCDP <=> dCTP. ATP + dCDP <=> ADP + dCTP (R02326, EC 2.7.4.6). Catalysed by nucleoside-diphosphate kinase: DPQ26_07980.
7) New starting compound: UDP <=> dUDP. dUDP + Thioredoxin disulfide + H2O <=> Thioredoxin + UDP (R02018, EC 1.17.4.1). Catalysed by ribonucleoside-diphosphate reductase alpha chain: nrdE; ribonucleoside-diphosphate reductase beta chain: nrdF.
8) dUDP <=> dUTP. ATP + dUDP <=> ADP + dUTP (R02331, EC 2.7.4.6). Catalysed by nucleoside-diphosphate kinase: DPQ26_07980.

Guanine ribonucleotide biosynthesis, IMP => GDP,GTP (module M00050, complete in this genome):
1) IMP => Xanthosine 5'-phosphate. IMP + NAD+ + H2O <=> Xanthosine 5'-phosphate + NADH + H+ (R01130, EC 1.1.1.205). Catalysed by IMP dehydrogenase: DPQ26_00085.
2) Xanthosine 5'-phosphate => GMP. ATP + Xanthosine 5'-phosphate + Ammonia <=> AMP + Diphosphate + GMP (R01230, EC 6.3.5.2). Catalysed by GMP synthase (glutamine-hydrolysing): DPQ26_01845. Alternatively: ATP + Xanthosine 5'-phosphate + L-Glutamine + H2O <=> AMP + Diphosphate + GMP + L-Glutamate (R01231, EC 6.3.5.2). Catalysed by GMP synthase (glutamine-hydrolysing): DPQ26_01845.
3) GMP <=> GDP. ATP + GMP <=> ADP + GDP (R00332, EC 2.7.4.8). Catalysed by guanylate kinase: DPQ26_22245.
4) GDP <=> GTP. ATP + GDP <=> ADP + GTP (R00330, EC 2.7.4.6). Catalysed by nucleoside-diphosphate kinase: DPQ26_07980.

Pyrimidine ribonucleotide biosynthesis, UMP => UDP/UTP,CDP/CTP (module M00052, complete in this genome):
1) UMP <=> UDP. ATP + UMP <=> ADP + UDP (R00158, EC 2.7.4.22). Catalysed by uridylate kinase: DPQ26_09150, DPQ26_22010.
2) UDP <=> UTP. ATP + UDP <=> ADP + UTP (R00156, EC 2.7.4.6). Catalysed by nucleoside-diphosphate kinase: DPQ26_07980.
3) UTP => CTP. ATP + UTP + Ammonia <=> ADP + Orthophosphate + CTP (R00571, EC 6.3.4.2). Catalysed by CTP synthase: DPQ26_29670. Alternatively: ATP + UTP + L-Glutamine + H2O <=> ADP + Orthophosphate + CTP + L-Glutamate (R00573, EC 6.3.4.2). Catalysed by CTP synthase: DPQ26_29670.
4) CTP <=> CDP. ATP + CDP <=> ADP + CTP (R00570, EC 2.7.4.6). Catalysed by nucleoside-diphosphate kinase: DPQ26_07980.

Adenine ribonucleotide biosynthesis, IMP => ADP,ATP (module M00049, complete in this genome):
1) IMP => N6-(1,2-Dicarboxyethyl)-AMP. GTP + IMP + L-Aspartate <=> GDP + Orthophosphate + N6-(1,2-Dicarboxyethyl)-AMP (R01135, EC 6.3.4.4). Catalysed by adenylosuccinate synthase: DPQ26_30350.
2) N6-(1,2-Dicarboxyethyl)-AMP => AMP. N6-(1,2-Dicarboxyethyl)-AMP <=> Fumarate + AMP (R01083, EC 4.3.2.2). Catalysed by adenylosuccinate lyase: DPQ26_01960.
3) AMP <=> ADP. ATP + AMP <=> 2 ADP (R00127, EC 2.7.4.3). Catalysed by adenylate kinase: DPQ26_00825.
4) ADP <=> ATP. ATP + NDP <=> ADP + Nucleoside triphosphate (R00331, EC 2.7.4.6). Catalysed by nucleoside-diphosphate kinase: DPQ26_07980.

Pyrimidine deoxyribonucleotide biosynthesis, UDP => dTTP (module M00938, partly present):
1) UDP <=> dUDP. Reaction R02018 (nrdE, nrdF), as in step 7 of module M00053.
2) dUDP <=> dUTP. Reaction R02331 (DPQ26_07980), as in step 8 of module M00053.
3) dUTP => dUMP. Reaction R02100. No gene is listed for this step.
4) dUMP => dTMP. dUMP + 5,10-Methylenetetrahydrofolate <=> Dihydrofolate + dTMP (R02101, EC 2.1.1.45). Catalysed by thymidylate synthase: DPQ26_11120.
5) dTMP => dTDP. ATP + dTMP <=> ADP + dTDP (R02094, EC 2.7.4.9). Catalysed by dTMP kinase: DPQ26_00260.
6) dTDP <=> dTTP. ATP + dTDP <=> ADP + dTTP (R02093, EC 2.7.4.6). Catalysed by nucleoside-diphosphate kinase: DPQ26_07980.

Adenine ribonucleotide degradation, AMP => Urate (module M00958, partly present):
1) AMP => IMP. Reaction R00181. No gene is listed for this step.
2) IMP => Inosine. IMP + H2O <=> Inosine + Orthophosphate (R01126, EC 3.1.3.5). Catalysed by 5'-nucleotidase: DPQ26_23430; 5'-nucleotidase / UDP-sugar diphosphatase: DPQ26_16925.
3) From the substrate of step 1: AMP => Adenosine. AMP + H2O <=> Adenosine + Orthophosphate (R00183, EC 3.1.3.5). Catalysed by 5'-nucleotidase: DPQ26_23430; 5'-nucleotidase / UDP-sugar diphosphatase: DPQ26_16925.
4) Adenosine => Inosine. Adenosine + H2O <=> Inosine + Ammonia (R01560, EC 3.5.4.4). Catalysed by purine-nucleoside/S-methyl-5'-thioadenosine phosphorylase / adenosine deaminase: pgeF (DPQ26_22395).
5) Inosine <=> Hypoxanthine. Inosine + Orthophosphate <=> Hypoxanthine + alpha-D-Ribose 1-phosphate (R01863, EC 2.4.2.1). Catalysed by purine-nucleoside phosphorylase: DPQ26_23360; purine-nucleoside phosphorylase: deoD (DPQ26_07725); purine-nucleoside/S-methyl-5'-thioadenosine phosphorylase / adenosine deaminase: pgeF.
6) Hypoxanthine => Xanthine. Reaction R01768 or R01769. No gene is listed for this step.
7) Xanthine => Urate. Reaction R02103 or R02107. No gene is listed for this step.

Guanine ribonucleotide degradation, GMP => Urate (module M00959, partly present):
1) GMP => Guanosine. GMP + H2O <=> Guanosine + Orthophosphate (R01227, EC 3.1.3.5). Catalysed by 5'-nucleotidase: DPQ26_23430; 5'-nucleotidase / UDP-sugar diphosphatase: DPQ26_16925.
2) Guanosine <=> Guanine. Guanosine + Orthophosphate <=> Guanine + alpha-D-Ribose 1-phosphate (R02147, EC 2.4.2.1). Catalysed by purine-nucleoside phosphorylase: DPQ26_23360; purine-nucleoside phosphorylase: deoD; purine-nucleoside/S-methyl-5'-thioadenosine phosphorylase / adenosine deaminase: pgeF.
3) Guanine => Xanthine. Reaction R01676. No gene is listed for this step.
4) Xanthine => Urate. Reaction R02103 or R02107. No gene is listed for this step.

Further reactions:
Adenine <=> AMP. AMP + Diphosphate <=> Adenine + 5-Phospho-alpha-D-ribose 1-diphosphate (R00190, EC 2.4.2.7). Catalysed by adenine phosphoribosyltransferase: DPQ26_24980.
Adenine => Hypoxanthine. Adenine + H2O <=> Hypoxanthine + Ammonia (R01244, EC 3.5.4.2). Catalysed by adenine deaminase: DPQ26_16435.
Hypoxanthine => IMP. IMP + Diphosphate <=> Hypoxanthine + 5-Phospho-alpha-D-ribose 1-diphosphate (R01132, EC 2.4.2.8). Catalysed by hypoxanthine phosphoribosyltransferase: hpt (DPQ26_00440), hpt (DPQ26_27035).
GMP => IMP. IMP + Ammonia + NADP+ <=> GMP + NADPH + H+ (R01134, EC 1.7.1.7). Catalysed by GMP reductase: guaC (DPQ26_30265).
Deoxyguanosine => dGMP. ATP + Deoxyguanosine <=> ADP + dGMP (R01967, EC 2.7.1.113). Catalysed by deoxyguanosine kinase: DPQ26_00125.
dGMP => Deoxyguanosine. dGMP + H2O <=> Deoxyguanosine + Orthophosphate (R01968, EC 3.1.3.5). Catalysed by 5'-nucleotidase: DPQ26_23430; 5'-nucleotidase / UDP-sugar diphosphatase: DPQ26_16925.
Deoxyguanosine <=> Guanine. Deoxyguanosine + Orthophosphate <=> Guanine + 2-Deoxy-D-ribose 1-phosphate (R01969, EC 2.4.2.1). Catalysed by purine-nucleoside phosphorylase: DPQ26_23360; purine-nucleoside phosphorylase: deoD.
Guanine => GMP. GMP + Diphosphate <=> Guanine + 5-Phospho-alpha-D-ribose 1-diphosphate (R01229, EC 2.4.2.22, 2.4.2.8). Catalysed by hypoxanthine phosphoribosyltransferase: hpt; xanthine phosphoribosyltransferase: DPQ26_08245.
dGMP <=> dGDP. ATP + dGMP <=> ADP + dGDP (R02090, EC 2.7.4.8). Catalysed by guanylate kinase: DPQ26_22245.
Uracil => UMP. UMP + Diphosphate <=> Uracil + 5-Phospho-alpha-D-ribose 1-diphosphate (R00966, EC 2.4.2.9). Catalysed by uracil phosphoribosyltransferase: DPQ26_29545; pyrimidine operon attenuation protein / uracil phosphoribosyltransferase: DPQ26_22345.
UMP => Uridine. UMP + H2O <=> Uridine + Orthophosphate (R00963, EC 3.1.3.5). Catalysed by 5'-nucleotidase: DPQ26_23430; 5'-nucleotidase / UDP-sugar diphosphatase: DPQ26_16925.
Uridine => UMP. ATP + Uridine <=> ADP + UMP (R00964, EC 2.7.1.48). Catalysed by uridine kinase: DPQ26_16355, DPQ26_16655, DPQ26_17105, DPQ26_24835.
Uridine => UMP. GTP + Uridine <=> GDP + UMP (R00968, EC 2.7.1.48). Catalysed by uridine kinase: DPQ26_16355, DPQ26_16655, DPQ26_17105, DPQ26_24835.
Uridine <=> Uracil. Uridine + Orthophosphate <=> Uracil + alpha-D-Ribose 1-phosphate (R01876, EC 2.4.2.2). Catalysed by pyrimidine-nucleoside phosphorylase: DPQ26_09540, DPQ26_23355.
CMP => Cytidine. CMP + H2O <=> Cytidine + Orthophosphate (R00511, EC 3.1.3.5). Catalysed by 5'-nucleotidase: DPQ26_23430; 5'-nucleotidase / UDP-sugar diphosphatase: DPQ26_16925.
Cytidine => CMP. ATP + Cytidine <=> ADP + CMP (R00513, EC 2.7.1.48). Catalysed by uridine kinase: DPQ26_16355, DPQ26_16655, DPQ26_17105, DPQ26_24835.
CMP <=> CDP. ATP + CMP <=> ADP + CDP (R00512, EC 2.7.4.25). Catalysed by CMP/dCMP kinase: DPQ26_07890.
Cytidine => CMP. GTP + Cytidine <=> GDP + CMP (R00517, EC 2.7.1.48). Catalysed by uridine kinase: DPQ26_16355, DPQ26_16655, DPQ26_17105, DPQ26_24835.
Cytidine => Uridine. Cytidine + H2O <=> Uridine + Ammonia (R01878, EC 3.5.4.5). Catalysed by cytidine deaminase: DPQ26_09545, DPQ26_24435.
Cytidine <=> Cytosine. Cytidine + Orthophosphate <=> Cytosine + alpha-D-Ribose 1-phosphate (R02296, EC 2.4.2.2). Catalysed by pyrimidine-nucleoside phosphorylase: DPQ26_09540, DPQ26_23355.
dCMP => dUMP. dCMP + H2O <=> dUMP + Ammonia (R01663, EC 3.5.4.12). Catalysed by dCMP deaminase: DPQ26_24565.
dUMP => dUDP. ATP + dUMP <=> ADP + dUDP (R02098, EC 2.7.4.9). Catalysed by dTMP kinase: DPQ26_00260.
dUMP => Deoxyuridine. dUMP + H2O <=> Deoxyuridine + Orthophosphate (R02102, EC 3.1.3.5). Catalysed by 5'-nucleotidase: DPQ26_23430; 5'-nucleotidase / UDP-sugar diphosphatase: DPQ26_16925.
Deoxyuridine => dUMP. ATP + Deoxyuridine <=> ADP + dUMP (R02099, EC 2.7.1.21). Catalysed by thymidine kinase: DPQ26_29620.
dCMP => Deoxycytidine. dCMP + H2O <=> Deoxycytidine + Orthophosphate (R01664, EC 3.1.3.5). Catalysed by 5'-nucleotidase: DPQ26_23430; 5'-nucleotidase / UDP-sugar diphosphatase: DPQ26_16925.
Deoxycytidine => dCMP. ATP + Deoxycytidine <=> ADP + dCMP (R01666, EC 2.7.1.74). Catalysed by deoxyadenosine/deoxycytidine kinase: DPQ26_00120.
dCMP <=> dCDP. ATP + dCMP <=> ADP + dCDP (R01665, EC 2.7.4.25). Catalysed by CMP/dCMP kinase: DPQ26_07890.
Deoxycytidine => Deoxyuridine. Deoxycytidine + H2O <=> Deoxyuridine + Ammonia (R02485, EC 3.5.4.5). Catalysed by cytidine deaminase: DPQ26_09545, DPQ26_24435.
dTMP => Thymidine. dTMP + H2O <=> Thymidine + Orthophosphate (R01569, EC 3.1.3.5). Catalysed by 5'-nucleotidase: DPQ26_23430; 5'-nucleotidase / UDP-sugar diphosphatase: DPQ26_16925.
Thymidine => dTMP. ATP + Thymidine <=> ADP + dTMP (R01567, EC 2.7.1.21). Catalysed by thymidine kinase: DPQ26_29620.
Thymidine <=> Thymine. Thymidine + Orthophosphate <=> Thymine + 2-Deoxy-D-ribose 1-phosphate (R01570, EC 2.4.2.2). Catalysed by pyrimidine-nucleoside phosphorylase: DPQ26_09540, DPQ26_23355.
dTTP => dTMP. dTTP + H2O <=> dTMP + Diphosphate (R11323, EC 3.6.1.-). Catalysed by nucleoside triphosphate pyrophosphatase: DPQ26_25210.
Inosine => Hypoxanthine. Inosine + H2O <=> Hypoxanthine + D-Ribose (R01770, EC 3.2.2.1). Catalysed by purine nucleosidase: DPQ26_15865, DPQ26_16715, DPQ26_20580, DPQ26_28530.
Adenosine => Adenine. Adenosine + H2O <=> Adenine + D-Ribose (R01245, EC 3.2.2.1). Catalysed by purine nucleosidase: DPQ26_15865, DPQ26_16715, DPQ26_20580, DPQ26_28530.
Adenosine <=> Adenine. Adenosine + Orthophosphate <=> Adenine + alpha-D-Ribose 1-phosphate (R01561, EC 2.4.2.1). Catalysed by purine-nucleoside phosphorylase: DPQ26_23360; purine-nucleoside phosphorylase: deoD; purine-nucleoside/S-methyl-5'-thioadenosine phosphorylase / adenosine deaminase: pgeF.
Xanthine => Xanthosine 5'-phosphate. Xanthosine 5'-phosphate + Diphosphate <=> Xanthine + 5-Phospho-alpha-D-ribose 1-diphosphate (R02142, EC 2.4.2.22, 2.4.2.8). Catalysed by hypoxanthine phosphoribosyltransferase: hpt; xanthine phosphoribosyltransferase: DPQ26_08245.
Xanthosine 5'-phosphate => Xanthosine. Xanthosine 5'-phosphate + H2O <=> Xanthosine + Orthophosphate (R02719, EC 3.1.3.5). Catalysed by 5'-nucleotidase: DPQ26_23430; 5'-nucleotidase / UDP-sugar diphosphatase: DPQ26_16925.
Xanthosine => Xanthine. Xanthosine + H2O <=> Xanthine + D-Ribose (R02143, EC 3.2.2.1). Catalysed by purine nucleosidase: DPQ26_15865, DPQ26_16715, DPQ26_20580, DPQ26_28530.
Xanthosine <=> Xanthine. Xanthosine + Orthophosphate <=> Xanthine + alpha-D-Ribose 1-phosphate (R02297, EC 2.4.2.1). Catalysed by purine-nucleoside phosphorylase: DPQ26_23360; purine-nucleoside phosphorylase: deoD.
ATP => dATP. ATP + Formate <=> dATP + CO2 + H2O (R11634, EC 1.1.98.6). Catalysed by ribonucleoside-triphosphate reductase (formate): DPQ26_18695, DPQ26_20845.
GTP => dGTP. GTP + Formate <=> dGTP + CO2 + H2O (R11633, EC 1.1.98.6). Catalysed by ribonucleoside-triphosphate reductase (formate): DPQ26_18695, DPQ26_20845.
UTP => UMP. UTP + H2O <=> UMP + Diphosphate (R00662, EC 3.6.1.-). Catalysed by nucleoside triphosphate pyrophosphatase: DPQ26_25210.
UTP => dUTP. UTP + Formate <=> dUTP + CO2 + H2O (R11635, EC 1.1.98.6). Catalysed by ribonucleoside-triphosphate reductase (formate): DPQ26_18695, DPQ26_20845.
CTP => CMP. CTP + H2O <=> CMP + Diphosphate (R00515, EC 3.6.1.-). Catalysed by nucleoside triphosphate pyrophosphatase: DPQ26_25210.
CTP => dCTP. CTP + Formate <=> dCTP + CO2 + H2O (R11636, EC 1.1.98.6). Catalysed by ribonucleoside-triphosphate reductase (formate): DPQ26_18695, DPQ26_20845.
Guanosine => Guanine. Guanosine + H2O <=> Guanine + D-Ribose (R01677, EC 3.2.2.1). Catalysed by purine nucleosidase: DPQ26_15865, DPQ26_16715, DPQ26_20580, DPQ26_28530.
XTP => Xanthosine 5'-phosphate. XTP + H2O <=> Xanthosine 5'-phosphate + Diphosphate (R02720, EC 3.6.1.66). Catalysed by XTP/dITP diphosphohydrolase: DPQ26_25340.
dIDP <=> dITP. ATP + dIDP <=> ADP + dITP (R03530, EC 2.7.4.6). Catalysed by nucleoside-diphosphate kinase: DPQ26_07980.
dITP => 2'-Deoxyinosine 5'-phosphate. dITP + H2O <=> 2'-Deoxyinosine 5'-phosphate + Diphosphate (R03531, EC 3.6.1.66). Catalysed by XTP/dITP diphosphohydrolase: DPQ26_25340.
2'-Deoxyinosine 5'-phosphate => Deoxyinosine. 2'-Deoxyinosine 5'-phosphate + H2O <=> Deoxyinosine + Orthophosphate (R12958, EC 3.1.3.5). Catalysed by 5'-nucleotidase: DPQ26_23430; 5'-nucleotidase / UDP-sugar diphosphatase: DPQ26_16925.
Deoxyinosine <=> Hypoxanthine. Deoxyinosine + Orthophosphate <=> Hypoxanthine + 2-Deoxy-D-ribose 1-phosphate (R02748, EC 2.4.2.1). Catalysed by purine-nucleoside phosphorylase: DPQ26_23360; purine-nucleoside phosphorylase: deoD.
XTP => XDP. XTP + H2O <=> XDP + Orthophosphate (R12589, EC 3.6.1.73). Catalysed by inosine/xanthosine triphosphatase: DPQ26_26395.
ITP => IDP. ITP + H2O <=> IDP + Orthophosphate (R00719, EC 3.6.1.73). Catalysed by inosine/xanthosine triphosphatase: DPQ26_26395.
IDP <=> ITP. ATP + IDP <=> ADP + ITP (R00722, EC 2.7.4.6). Catalysed by nucleoside-diphosphate kinase: DPQ26_07980.
dAMP <=> dADP. ATP + dAMP <=> ADP + dADP (R01547, EC 2.7.4.3). Catalysed by adenylate kinase: DPQ26_00825.
dAMP => Deoxyadenosine. dAMP + H2O <=> Deoxyadenosine + Orthophosphate (R02088, EC 3.1.3.5). Catalysed by 5'-nucleotidase: DPQ26_23430; 5'-nucleotidase / UDP-sugar diphosphatase: DPQ26_16925.
Deoxyadenosine => dAMP. ATP + Deoxyadenosine <=> ADP + dAMP (R02089, EC 2.7.1.76). Catalysed by deoxyadenosine/deoxycytidine kinase: DPQ26_00120.
Deoxyadenosine <=> Adenine. Deoxyadenosine + Orthophosphate <=> Adenine + 2-Deoxy-D-ribose 1-phosphate (R02557, EC 2.4.2.1). Catalysed by purine-nucleoside phosphorylase: DPQ26_23360; purine-nucleoside phosphorylase: deoD.

Modules complete in this genome:
Adenine ribonucleotide biosynthesis, IMP => ADP,ATP (M00049)
Guanine ribonucleotide biosynthesis, IMP => GDP,GTP (M00050)
Pyrimidine ribonucleotide biosynthesis, UMP => UDP/UTP,CDP/CTP (M00052)
Deoxyribonucleotide biosynthesis, ADP/GDP/CDP/UDP => dATP/dGTP/dCTP/dUTP (M00053)
